Propanoate metabolism in Legionella longbeachae
Subsystem of 450.90 (emmamglass/PATHGENN), a genome-scale metabolic model of Legionella longbeachae. It holds 8 reactions and 9 genes.
The model file names no subsystems; reactions are grouped by the subsystem or pathway that their identifiers have in BiGG, VMH, KEGG or MetaCyc, so a group may be only a fragment of its pathway.
The model names genes by KEGG entries, such as achr:C2U31_11105. These are probably homologs, not this organism's own genes.

1. ATP:propanoate phosphotransferase (rxn28091_c), EC 2.7.2.1, 2.7.2.15
   Propionate + ATP <-> Propionyl phosphate + ADP  (cytosol)
   Genes: achr:C2U31_11105 or llo:LLO_2360

2. PTAALT-RXN (rxn28107_c), EC 2.3.1.-, 2.3.1.222, 2.3.1.8
   Phosphate + Propionyl-CoA <-> CoA + Propionyl phosphate  (cytosol)
   Genes: llo:LLO_2361

3. (2S,3R)-3-Hydroxybutane-1,2,3-tricarboxylate pyruvate-lyase (rxn31866_c), EC 4.1.3.30
   Methylisocitrate <-> Pyruvate + Succinate  (cytosol)
   Genes: llo:LLO_1555

4. ATP:propanoate adenyltransferase (rxn35418_c), EC 6.2.1.1, 6.2.1.17
   ATP + Propionate -> Propionyladenylate + PPi  (cytosol)
   Genes: lok:Loa_02491 or llo:LLO_3273

5. Propionyladenylate:Coa Propionyltransferase (rxn35424_c), EC 6.2.1.1, 6.2.1.17
   CoA + Propionyladenylate <-> AMP + H+ + Propionyl-CoA  (cytosol)
   Genes: lok:Loa_02491 or llo:LLO_3273

6. Propanoyl-Coa:Oxaloacetate C-Propanoyltransferase (rxn32739_c), EC 2.3.3.5, 4.1.3.31
   H2O + Oxaloacetate + Propionyl-CoA -> CoA + H+ + 2-Methylcitrate  (cytosol)
   Genes: llo:LLO_1556

7. 2-Hydroxybutane-1,2,3-tricarboxylate hydro-lyase (rxn33492_c), EC 4.2.1.79
   2-Methylcitrate <-> cis-2-Methylaconitate + H2O  (cytosol)
   Genes: llo:LLO_1557

8. 1-Aminocyclopropane-1-Carboxylate Deaminase (rxn33042_c), EC 3.5.99.7, 4.1.99.4-
   1-Aminocyclopropane-1-carboxylate + H2O <-> 2-Oxobutyrate + NH3  (cytosol)
   Genes: llo:LLO_1453

Genes: achr:C2U31_11105, llo:LLO_2360, llo:LLO_1555, lok:Loa_02491, llo:LLO_3273, llo:LLO_1557, llo:LLO_2361, llo:LLO_1453, llo:LLO_1556